One subsystem of Path2Models BMID000000141499, a genome-scale metabolic model of Mannheimia succiniciproducens (strain MBEL55E): 26 reactions and 33 genes.
The model assigns no subsystems; reactions are grouped by the KEGG pathway of their KEGG reaction, so a group may be only a fragment of its pathway. Arrows are two-way because the pipeline did not curate directions.

1. isocitrate hydro-lyase (cis-aconitate-forming), EC 4.2.1.3
   H2O + cis-aconitate(3-) ⇌ isocitrate(3-)  (intracellular)
   Genes: MS2369
   KEGG R01900

2. citrate hydro-lyase (cis-aconitate-forming), EC 4.2.1.3, 4.2.1.4
   H2O + cis-aconitate(3-) ⇌ citrate  (intracellular)
   Genes: MS2369 or MetaCyc_GHGM_2431_MONOMER
   KEGG R01325

3. acetyl-CoA:oxaloacetate C-acetyltransferase (thioester-hydrolysing), EC 2.3.3.1, 2.3.3.3, 4.1.3.7
   H2O + acetyl-CoA(4-) + oxaloacetate ⇌ H(+) + CoA + citrate  (intracellular)
   Genes: MS2371 or MetaCyc_GHGM_2433_MONOMER
   KEGG R00351

4. L-Glutamate:ammonia ligase (ADP-forming), EC 6.3.1.2
   H(+) + L-glutamine zwitterion + ADP + phosphate ⇌ NH4(+) + ATP + L-glutamate  (intracellular)
   Genes: MS0262 or MetaCyc_GHGM_266_MONOMER
   KEGG R00253

5. glycine synthase, EC 1.4.4.2, 1.8.1.4, 2.1.2.10
   glycine + (6S)-5,6,7,8-tetrahydrofolate + NAD(+) ⇌ NADH(2-) + CO(2) + NH4(+) + (6R)-5,10-methylenetetrahydrofolate  (intracellular)
   Genes: MetaCyc_GHGM_1375_MONOMER
   KEGG R01221

6. Formate:NAD+ oxidoreductase, EC 1.2.1.2
   formate + NAD(+) ⇌ NADH(2-) + CO(2)  (intracellular)
   Genes: MS0732 or MS0889 or MS0890 or MS0891 or MS0892 or MS1028 or MS1029 or MS1030
   KEGG R00519

7. (S)-malate:NAD+ oxidoreductase, EC 1.1.1.299, 1.1.1.37, 1.1.1.38
   H(+) + NADH(2-) + oxaloacetate ⇌ NAD(+) + (S)-malate  (intracellular)
   Genes: MS1266 or MetaCyc_GHGM_1302_MONOMER
   KEGG R00342

8. acetyl-CoA:glyoxylate C-acetyltransferase (thioester-hydrolysing, carboxymethyl-forming), EC 2.3.3.9, 4.1.3.2
   H2O + acetyl-CoA(4-) + glyoxylate ⇌ H(+) + CoA + (S)-malate  (intracellular)
   KEGG R00472

9. D-Glycerate:NAD+ 2-oxidoreductase, EC 1.1.1.26, 1.1.1.29, 1.1.1.79, 1.1.1.81
   H(+) + NADH(2-) + 3-hydroxypyruvate ⇌ D-glycerate + NAD(+)  (intracellular)
   Genes: MS1188 or MetaCyc_GHGM_1223_MONOMER
   KEGG R01388

10. ATP:(R)-glycerate 3-phosphotransferase, EC 2.7.1.31
   H(+) + 3-phospho-D-glycerate + ADP ⇌ D-glycerate + ATP  (intracellular)
   Genes: MS0693
   KEGG R01514

11. (R)-Glycerate:NAD+ oxidoreductase, EC 1.1.1.-, 1.1.1.60
   H(+) + NADH(2-) + 2-hydroxy-3-oxopropanoate ⇌ D-glycerate + NAD(+)  (intracellular)
   Genes: MS0692
   KEGG R01745

12. (R)-Glycerate:NADP+ oxidoreductase, EC 1.1.1.60
   H(+) + 2-hydroxy-3-oxopropanoate + NADPH ⇌ D-glycerate + NADP(+)  (intracellular)
   Genes: MS0692 or MetaCyc_GHGM_714_MONOMER
   KEGG R01747

13. D-Glycerate:NADP+ 2-oxidoreductase, EC 1.1.1.79, 1.1.1.81, 1.1.1.92
   H(+) + 3-hydroxypyruvate + NADPH ⇌ D-glycerate + NADP(+)  (intracellular)
   Genes: MS1188
   KEGG R01392

14. glycolate:NADP+ oxidoreductase, EC 1.1.1.26, 1.1.1.79
   H(+) + NADPH + glyoxylate ⇌ glycolate + NADP(+)  (intracellular)
   Genes: MS1188
   KEGG R00465

15. 2-Phosphoglycolate phosphohydrolase, EC 3.1.3.18
   H2O + 2-phosphonatoglycolate(3-) ⇌ glycolate + phosphate  (intracellular)
   Genes: MS2331 or MetaCyc_GHGM_2392_MONOMER
   KEGG R01334

16. Glycolate:NAD+ oxidoreductase, EC 1.1.1.26, 1.1.1.29, 1.1.1.79
   H(+) + NADH(2-) + glyoxylate ⇌ glycolate + NAD(+)  (intracellular)
   Genes: MS1188
   KEGG R00717

17. Glycolate:oxygen 2-oxidoreductase, EC 1.1.3.-, 1.1.3.15
   hydrogen peroxide + glyoxylate ⇌ glycolate + dioxygen  (intracellular)
   Genes: MS1188
   KEGG R00475

18. glycolate:acceptor 2-oxidoreductase, EC 1.1.99.14
   AH2 + glyoxylate ⇌ glycolate + an oxidized electron acceptor  (intracellular)
   Genes: MS1188
   KEGG R00476

19. 1,2-Ethanediol:NAD+ oxidoreductase, EC 1.1.1.77
   H(+) + NADH(2-) + glycolaldehyde ⇌ ethylene glycol + NAD(+)  (intracellular)
   Genes: MS2325
   KEGG R01781

20. meso-tartrate:NAD+ oxidoreductase, EC 1.1.1.93, 1.3.1.7
   H(+) + NADH(2-) + 2-hydroxy-3-oxosuccinate(2-) ⇌ (2R,3S)-tartrate + NAD(+)  (intracellular)
   Genes: MS1105
   KEGG R02544, R02545

21. R06180, EC 1.1.1.93
   H(+) + NADH(2-) + 2-hydroxy-3-oxosuccinate(2-) ⇌ NAD(+) + L-tartrate  (intracellular)
   Genes: MS1105
   KEGG R06180

22. 5,10-Methylenetetrahydrofolate:glycine hydroxymethyltransferase, EC 2.1.2.1
   (6R)-5,10-methylenetetrahydrofolate + H2O + glycine ⇌ L-serine + (6S)-5,6,7,8-tetrahydrofolate  (intracellular)
   Genes: MS1295 or MetaCyc_GHGM_1336_MONOMER
   KEGG R00945

23. L-Serine:glyoxylate aminotransferase, EC 2.6.1.45
   L-serine + glyoxylate ⇌ glycine + 3-hydroxypyruvate  (intracellular)
   Genes: MS1295
   KEGG R00588

24. hydroxypyruvate aldose-ketose-isomerase, EC 5.3.1.22
   3-hydroxypyruvate ⇌ 2-hydroxy-3-oxopropanoate  (intracellular)
   Genes: MS1978
   KEGG R01394

25. 10-Formyltetrahydrofolate amidohydrolase, EC 3.5.1.10
   H2O + 10-formyltetrahydrofolate(2-) ⇌ H(+) + formate + (6S)-5,6,7,8-tetrahydrofolate  (intracellular)
   Genes: MS1323 or MetaCyc_GHGM_1364_MONOMER
   KEGG R00944

26. 4-hydroxy-2-oxoglutarate glyoxylate-lyase (pyruvate-forming), EC 4.1.1.3, 4.1.2.14, 4.1.3.16
   pyruvate + glyoxylate ⇌ 4-hydroxy-2-oxoglutarate(2-)  (intracellular)
   Genes: MS0546 or MS0566
   KEGG R00470

Genes: MS2369, MetaCyc_GHGM_2431_MONOMER, MS2371, MetaCyc_GHGM_2433_MONOMER, MS1266, MetaCyc_GHGM_1302_MONOMER, MS0262, MetaCyc_GHGM_266_MONOMER, MS0693, MS1188, MetaCyc_GHGM_1223_MONOMER, MS1295, MetaCyc_GHGM_1336_MONOMER, MS1978, MS0546, MS0566, MS1323, MetaCyc_GHGM_1364_MONOMER, MS0732, MS0889, MS0890, MS0891, MS0892, MS1028, MS1029, MS1030, MS2325, MS0692, MetaCyc_GHGM_714_MONOMER, MS1105, MS2331, MetaCyc_GHGM_2392_MONOMER, MetaCyc_GHGM_1375_MONOMER

Subsystem: Glyoxylate and dicarboxylate metabolism